Cardiolipin Biosynthesis CL(i-16:0/17:0/a-17:0/a-25:0) (PW323680)

Organism: Mus musculus
Category: Metabolic
Propagated by homology from PW239666

Description:
Cardiolipin (CL) is an important component of the inner mitochondrial membrane where it constitutes about 20% of the total lipid composition. It is essential for the optimal function of numerous enzymes that are involved in mitochondrial energy metabolism (Wikipedia). Cardiolipin biosynthesis occurs mainly in the mitochondria, but there also exists an alternative synthesis route for CDP-diacylglycerol that takes place in the endoplasmic reticulum. This second route may supplement this pathway. All membrane-localized enzymes are coloured dark green in the image. First, dihydroxyacetone phosphate (or glycerone phosphate) from glycolysis is used by the cytosolic enzyme glycerol-3-phosphate dehydrogenase [NAD(+)] to synthesize sn-glycerol 3-phosphate. Second, the mitochondrial outer membrane enzyme glycerol-3-phosphate acyltransferase esterifies an acyl-group to the sn-1 position of sn-glycerol 3-phosphate to form 1-acyl-sn-glycerol 3-phosphate (lysophosphatidic acid or LPA). Third, the enzyme 1-acyl-sn-glycerol-3-phosphate acyltransferase converts LPA into phosphatidic acid (PA or 1,2-diacyl-sn-glycerol 3-phosphate) by esterifying an acyl-group to the sn-2 position of the glycerol backbone. PA is then transferred to the inner mitochondrial membrane to continue cardiolipin synthesis. Fourth, magnesium-dependent phosphatidate cytidylyltransferase catalyzes the conversion of PA into CDP-diacylglycerol. Fifth, CDP-diacylglycerol--glycerol-3-phosphate 3-phosphatidyltransferase synthesizes phosphatidylglycerophosphate (PGP). Sixth, phosphatidylglycerophosphatase and protein-tyrosine phosphatase dephosphorylates PGP to form phosphatidylglycerol (PG). Last, cardiolipin synthase catalyzes the synthesis of cardiolipin by transferring a phosphatidyl group from a second CDP-diacylglycerol to PG. It requires a divalent metal cation cofactor.

Reactions among these elements:
1. Dihydroxyacetone phosphate + NADH => Glycerol 3-phosphate + NAD; catalyst: Glycerol-3-phosphate dehydrogenase [NAD(+)], cytoplasmic (Gpd1)

Proteins:
Glycerol-3-phosphate dehydrogenase [NAD(+)], cytoplasmic (Gpd1, P13707); Glycerol-3-phosphate dehydrogenase [NAD(+)], cytoplasmic (Gpd1, Q5DTS5); 1-Acyl-sn-glycerol-3-phosphate acyltransferase epsilon (Agpat5, Q9D1E8); 1-acyl-sn-glycerol-3-phosphate acyltransferase epsilon (Agpat5, Q8CGN6); Phosphatidate cytidylyltransferase 2 (Cds2, Q99L43); Phosphatidate cytidylyltransferase 2 (Cds2, Q6NSU1); CDP-diacylglycerol--glycerol-3-phosphate 3-phosphatidyltransferase, mitochondrial (Pgs1, Q8BHF7); CDP-diacylglycerol--glycerol-3-phosphate 3-phosphatidyltransferase, mitochondrial (Pgs1, Q8R4R7); Phosphatidylglycerophosphatase and protein-tyrosine phosphatase 1 (Ptpmt1, Q66GT5); Phosphatidylglycerophosphatase and protein-tyrosine phosphatase 1 (Ptpmt1, Q9D622); Glycerol-3-phosphate acyltransferase; Cardiolipin synthase

Genes in the diagram:
Gpam, Crls1

Metabolites:
CDP-DG(a-17:0/a-25:0); Coenzyme A; Cytidine monophosphate; Cytidine triphosphate; Dihydroxyacetone phosphate; Glycerol 3-phosphate; Heptadecanoyl-CoA; Hydrogen Ion; Isohexadecanoyl-CoA; NAD; NADH; PG(16:0/16:0); Phosphate; Pyrophosphate; Water